lipid IVA biosynthesis (generic) in Diaphorobacter nitroreducens
Subsystem of Diaphorobacter-nitroreducens (paromita98/RECONSTRUCTION-OF-GENOME-SCALE-METABOLIC-MODEL), a genome-scale metabolic model of Diaphorobacter nitroreducens. It holds 6 reactions and 5 genes.

1. (R)-3-Hydroxytetradecanoly-[acyl-carrier-protein]:UDP-N-acetyl-glucosamine 3-O-(3-hydroxytetradecanoyl)transferase, EC 2.3.1.129
   UDP-N-acetylglucosamine + HMA → UDP-3-O-(beta-hydroxymyristoyl)-N-acetylglucosamine + ACP  (cytosol)
   Genes: NZ_CP016278_1_1668836_1668060

2. UDP-3-O-[(3R)-3-hydroxymyristoyl]-N-acetylglucosamine amidohydrolase, EC 3.5.1.108
   H2O + UDP-3-O-(beta-hydroxymyristoyl)-N-acetylglucosamine ⇌ Acetate + UDP-3-O-(beta-hydroxymyristoyl)-D-glucosamine  (cytosol)
   Genes: NZ_CP016278_1_3831470_3832390

3. (3R)-3-hydroxymyristoyl-[acyl-carrier protein]:UDP-3-O-[(3R)-3-hydroxymyristoyl]-alpha-D-glucosamine N-acetyltransferase, EC 2.3.1.191
   UDP-3-O-(beta-hydroxymyristoyl)-D-glucosamine + HMA → H+ + UDP-2,3-bis(3-hydroxytetradecanoyl)glucosamine + ACP  (cytosol)
   Genes: NZ_CP016278_1_1670302_1669325

4. UDP-2,3-bis[(3R)-3-hydroxymyristoyl]-alpha-D-glucosamine 2,3-bis[(3R)-3-hydroxymyristoyl]-beta-D-glucosaminyl 1-phosphate phosphohydrolase, EC 3.6.1.54
   H2O + UDP-2,3-bis(3-hydroxytetradecanoyl)glucosamine → 2 H+ + UMP + Lipid X  (cytosol)

5. UDP-2,3-bis(3-hydroxytetradecanoyl)glucosamine:2,3-bis-(3-hydroxytetradecanoyl)-alpha-D-glucosaminyl-1-phosphate 2,3-bis(3-hydroxytetradecanoyl)-glucosaminyltransferase, EC 2.4.1.182
   UDP-2,3-bis(3-hydroxytetradecanoyl)glucosamine + Lipid X ⇌ UDP + Lipid A disaccharide  (cytosol)
   Genes: NZ_CP016278_1_1668023_1666887

6. ATP:2,3,2',3'-tetrakis(3-hydroxytetradecanoyl)-D-glucosaminyl-beta-D-1,6-glucosaminyl-alpha-phosphate 4-O'-phosphotransferase, EC 2.7.1.130
   ATP + Lipid A disaccharide → H+ + ADP + Lipid IV(A)  (cytosol)
   Genes: NZ_CP016278_1_1385885_1386898

Genes: NZ_CP016278_1_3831470_3832390, NZ_CP016278_1_1668023_1666887, NZ_CP016278_1_1385885_1386898, NZ_CP016278_1_1670302_1669325, NZ_CP016278_1_1668836_1668060